AGORA2 Escherichia coli KTE118, a genome-scale metabolic model of Escherichia coli KTE118: subsystems with one or two reactions

Toluene degradation
- (Hydroxymethylphenyl)succinyl-CoA + Nicotinamide adenine dinucleotide ⇌ Benzoylsuccinyl-CoA + proton + Nicotinamide adenine dinucleotide - reduced in the cytosol. (3S)-3-Hydroxyacyl-CoA:NAD+ oxidoreductase, encoded by A1Y5_RS22885 or A1Y5_RS08135.
- 4-Methylmuconolactone ⇌ 3-Methylmuconolactone in the cytosol. 4-Carboxymethyl-4-methylbut-2-en-1,4-olide methylmutase, encoded by WP_001298348.1.

Carbon fixation pathways in prokaryotes
- 3-hydroxypropanoyl-CoA(4-) ⇌ Water + acryloyl-CoA(4-) in the cytosol. 3-Hydroxypropionyl-CoA hydro-lyase, encoded by (A1Y5_RS22885 or WP_001059070.1 or A1Y5_RS08135) or (A1Y5_RS10970 or WP_001069461.1).

Glycine, serine and threonine metabolism
- 2-Aminobut-2-enoate + Water ⇌ 2-Oxobutanoate + Ammonium in the cytosol. 2-Aminobut-2-enoate aminohydrolase (spontaneous), encoded by A1Y5_RS10645.

Ether lipid metabolism
- Acyl coenzyme A + 1-Alkenylglycerophosphocholine ⇌ Choline plasmalogen + Coenzyme A + proton in the cytosol. Acyl-CoA:1-O-alk-1-enyl-glycero-3-phosphocholine 2-O-acyltransferase, encoded by WP_001213847.1.

Atrazine degradation
- Biuret + Water ⇌ Allophanate + Ammonium in the cytosol. biuret amidohydrolase, encoded by WP_000114984.1 or A1Y5_RS02905.
- Biuret + Water + proton ⇌ Carbon dioxide + Ammonium + Urea in the cytosol. Biuret amidohydrolase, encoded by WP_000114984.1 or A1Y5_RS02905.

Transport, extracellular
- Benzamide [extracellular space] ⇌ Benzamide [periplasm]. Benzamide diffusion extracellular to periplasm, no gene assigned.

C5-branched dibasic acid metabolism
- (3S)-Citryl-CoA ⇌ Acetyl-CoA + proton + Oxaloacetate in the cytosol. (3S)-citryl-CoA oxaloacetate-lyase (acetyl-CoA-forming), encoded by WP_000478684.1 or A1Y5_RS14585.

Oxidative phosphorylation
- 2 Ferrocytochrome C + Hydrogen peroxide + 2 proton → 2 Ferricytochrome c + 2 Water in the cytosol. Cytochrome c peroxidase (EC 1.11.1.5), encoded by WP_000784839.1.
- Water + Diphosphate → proton + 2 hydrogenphosphate in the cytosol. Inorganic Diphosphatase (EC 3.6.1.1), encoded by WP_000055072.1 or A1Y5_RS20500.

Biosynthesis of siderophore group nonribosomal peptides
- Water + Isochorismate → 2,3-Dihydro-2,3-dihydroxybenzoate + Pyruvate in the cytosol. isochorismatase (EC 3.3.2.1), encoded by A1Y5_RS16845 or A1Y5_RS22995.
- 2,3-Dihydro-2,3-dihydroxybenzoate + Nicotinamide adenine dinucleotide ⇌ 2,3-Dihydroxybenzoate + proton + Nicotinamide adenine dinucleotide - reduced in the cytosol. 2,3-dihydro-2,3-dihydroxybenzoate dehydrogenase (EC 1.3.1.28), encoded by A1Y5_RS16840.

Nicotine degradation
- 2,3-Dimethylmalate ⇌ Propionate + Pyruvate in the cytosol. 2,3-Dimethylmalate pyruvate-lyase, encoded by WP_000639996.1.
- Methylitaconate ⇌ 2,3-Dimethylmaleate in the cytosol. Methylitaconate delta2-delta3-isomerase, encoded by WP_000152378.1.

Diterpenoid biosynthesis
- 2-Oxoglutarate + Gibberellin A9 + O2 ⇌ Carbon dioxide + Gibberellin A4 + Succinate in the cytosol. (Gibberellin-9),2-oxoglutarate:oxygen oxidoreductase (3beta-hydroxylating), encoded by WP_000004062.1.
- 2-Oxoglutarate + Gibberellin 20 + O2 → Carbon dioxide + Gibberellin 1 + Succinate in the cytosol. (Gibberellin-20),2-oxoglutarate:oxygen oxidoreductase (3beta-hydroxylating), encoded by WP_000004062.1.

Heparan sulfate degradation
- Water + Lactulose → D-Fructose + D-Galactose in the cytosol. B-galactosidase (Lactulose), encoded by 1182709.3.1326_12.peg or 1182709.3.4322_12.peg.

tRNA Charging
- L-Glutamyl-tRNA(Glu) + proton + Nicotinamide adenine dinucleotide phosphate - reduced → L-Glutamate 1-semialdehyde + Nicotinamide adenine dinucleotide phosphate + tRNA (Glu) in the cytosol. glutamyl-tRNA reductase (EC 1.2.1.70), encoded by WP_000173201.1 or A1Y5_RS13800.
- ATP + L-glutamate + tRNA (Glu) → AMP + L-Glutamyl-tRNA(Glu) + Diphosphate in the cytosol. Glutamyl-tRNA synthetase (EC 6.1.1.17), encoded by A1Y5_RS07645.

Glycosphingolipid metabolism
- gibberellin A1(1-) + Water → GA2 + D-Galactose in the cytosol. Beta-Galactosidase (EC 3.2.1.23), encoded by WP_000177872.1 or A1Y5_RS17855.

Arachidonic acid metabolism
- 5(S)-HPETE(1-) + 2 Reduced glutathione → 5(S)-HETE + Oxidized glutathione + Water in the cytosol. Glutathione Peroxidase (EC 1.11.1.9), encoded by A1Y5_RS11615 or WP_001154198.1.

Bile acid synthesis
- 3a,7a-Dihydroxy-5b-24-oxocholestanoyl-CoA + Coenzyme A → chenodeoxycholoyl coenzyme a + Propanoyl-CoA in the cytosol. Propanoyl Coenzyme A C-Acyltransferase cytosolic, encoded by A1Y5_RS17865 or WP_001350624.1.
- Nicotinamide adenine dinucleotide + 5beta-cholestane-3alpha,7alpha,26-triol ⇌ proton + Nicotinamide adenine dinucleotide - reduced + 3alpha,7alpha-dihydroxy-5beta-cholestan-26-al in the cytosol. Alcohol Dehydrogenase Bile Acid Biosynthesis, encoded by WP_000737377.1 or WP_000061766.1 or A1Y5_RS20295 or WP_000645197.1 or A1Y5_RS13655 or A1Y5_RS01365 or WP_000135343.1 or A1Y5_RS12545 or WP_001058819.1 or A1Y5_RS17925 or WP_000234743.1 or A1Y5_RS22755 or A1Y5_RS16470.

Histone phosphorylation
- Protein serine ⇌ [Protein]-D-serine in the cytosol. [Protein]-L-serine epimerase, encoded by A1Y5_RS22265 or WP_000201829.1.
- ATP + Protein histidine → ADP + proton + Protein N-pros-phosphohistidine in the cytosol. ATP:protein-L-histidine N(pi)-phosphotransferase, encoded by A1Y5_RS08350 or WP_000095707.1 or A1Y5_RS03675 or A1Y5_RS21125.

Limonene and pinene degradation
- cis-2-Methyl-5-isopropylhexa-2,5-dienal + Water + Nicotinamide adenine dinucleotide ⇌ cis-2-Methyl-5-isopropylhexa-2,5-dienoic acid + 2 proton + Nicotinamide adenine dinucleotide - reduced in the cytosol. cis-2-Methyl-5-isopropylhexa-2,5-dienal dehydrogenase, encoded by WP_001289178.1 or WP_000799949.1 or A1Y5_RS02160.
- Water + Nicotinamide adenine dinucleotide + trans-2-Methyl-5-isopropylhexa-2,5-dienal ⇌ 2 proton + Nicotinamide adenine dinucleotide - reduced + trans-2-Methyl-5-isopropylhexa-2,5-dienoic acid in the cytosol. trans-2-Methyl-5-isopropylhexa-2,5-dienal dehydrogenase, encoded by WP_001289178.1 or WP_000799949.1 or A1Y5_RS02160.

Naphthalene degradation
- 2-Methylnaphthalene + Fumarate → Naphthyl-2-methyl-succinic acid in the cytosol. Spore photoproduct lyase (EC 4.1.99.-), encoded by WP_001076989.1.
- Naphthyl-2-methyl-succinic acid + Succinyl-CoA ⇌ Naphthyl-2-methyl-succinyl-CoA + Succinate in the cytosol. Acetyl-CoA:acetoacetyl-CoA transferase, alpha subunit (EC 2.8.3.8) (EC 2.8.3.-), encoded by (A1Y5_RS08700 or A1Y5_RS21815 or A1Y5_RS11695) and (A1Y5_RS11695 or A1Y5_RS08695 or A1Y5_RS21815).

D-Arginine and D-ornithine metabolism
- Ornithine ⇌ D-ornithinium(1+) in the cytosol. Ornithine racemase, encoded by A1Y5_RS08135 or A1Y5_RS22885.

Cyanoamino acid metabolism
- (Z)-Phenylacetaldehyde oxime ⇌ Benzyl cyanide + Water in the cytosol. (Z)-phenylacetaldehyde-oxime hydro-lyase, encoded by WP_000197868.1 or A1Y5_RS21800 or A1Y5_RS13920.

CoA catabolism
- Water + pantetheine → cysteaminium + (R)-Pantothenate in the cytosol. (R)-Pantetheine Amidohydrolase (EC 3.5.1.92), encoded by WP_000368521.1 or A1Y5_RS11465.
- N-[(R)-pantothenoyl]-L-cysteinate + ATP ⇌ N-((R)-4-Phosphopantothenoyl)-L-cysteine + ADP + proton in the cytosol. ATP:Pantothenate 4-Phosphotransferase (EC 2.7.1.33), encoded by A1Y5_RS22230.

Lipoate metabolism
- ATP + Lipoate ⇌ lipoyl-AMP(1-) + Diphosphate in the cytosol. RE1944 (EC 2.3.1.65), encoded by A1Y5_RS19565 or A1Y5_RS19560.

Isoquinoline alkaloid biosynthesis
- 1,2-Dehydroreticulinium + Nicotinamide adenine dinucleotide phosphate - reduced ⇌ Nicotinamide adenine dinucleotide phosphate + (R)-Reticuline in the cytosol. (R)-reticuline:NADP+ oxidoreductase, encoded by A1Y5_RS01760.
- S-Adenosyl-L-methionine + Phospholipid olefinic fatty acid ⇌ S-Adenosyl-L-homocysteine + proton + Phospholipid methylene fatty acid in the cytosol. S-Adenosyl-L-methionine:unsaturated-phospholipid methyltransferase, encoded by A1Y5_RS22940.

Carbon fixation in photosynthetic organisms
- Water + Sedoheptulose 1,7-bisphosphate → hydrogenphosphate + Sedoheptulose 7-phosphate in the cytosol. Sedoheptulose 1,7-bisphosphate 1-phosphohydrolase, encoded by A1Y5_RS09735.